Geobacter sulfurreducens PCA (Dengtongchu/Genome-metabolic-model): Nitrogen metabolism
Organism: Geobacter sulfurreducens PCA
15 reactions and 13 genes.
The model file names no subsystems; reactions are grouped by the subsystem or pathway that their identifiers have in BiGG, VMH, KEGG or MetaCyc, so a group may be only a fragment of its pathway.

1. Agmatine deaminase (AGMDA), EC 3.5.3.12
   Agmatine + H2O => N-Carbamoylputrescine + Ammonium  (cytosol)
   Genes: AAR34355_1

2. N-carbamoylputrescine amidohydrolase (CBPAH)
   N-Carbamoylputrescine + 2 H2O + H+ => Bicarbonate + Ammonium + Putrescine  (cytosol)
   Genes: AAR34354_1

3. Allantoinase (ALLTN), EC 3.5.2.5
   Allantoin + H2O => Allantoate + H+  (cytosol)
   Genes: AAR33580_1

4. ANDO2
   Anthranilate + NADPH + O2 + 2 H+ => Catechol + CO2 + NADP+ + Ammonia  (cytosol)

5. Carbamate kinase (CBMKr), EC 2.7.2.2
   ATP + CO2 + Ammonium <=> ADP + Carbamoyl phosphate + 2 H+  (cytosol)
   Genes: AAR35860_1

6. Carboxylic acid dissociation (H2CO3D)
   CO2 + H2O <=> Carbonic acid  (cytosol)
   Genes: AAR35683_1

7. NADH:flavorubredoxin oxidoreductase (NHFRBO), EC 1.7.1.14
   H+ + NADH + 2 Nitric oxide => H2O + Nitrous oxide + NAD+  (cytosol)

8. Nitrous oxide reductase (nadh) (N2OR), EC 1.7.99.6
   H+ + Nitrous oxide + NADH => H2O + Nitrogen + NAD+  (cytosol)
   Genes: AAR34004_1

9. Nitrate reductase (Ubiquinol-8) (NO3R1bpp)
   Nitrate [periplasm] + Ubiquinol-8 [cytosol] => H2O [periplasm] + Nitrite [periplasm] + Ubiquinone-8 [cytosol]
   Genes: AAR33461_1 or (AAR33461_1 and AAR36053_1)

10. Nitrite Reductase (Ubiquinole-8, periplasm) (NTRIR3pp)
   2 H+ [periplasm] + Nitrite [periplasm] + 3 Ubiquinol-8 [cytosol] => 2 H2O [periplasm] + Ammonium [periplasm] + 3 Ubiquinone-8 [cytosol]
   Genes: AAR33689_1 or (AAR33689_1 and AAR34238_1)

11. Nitrite Reductase (Menaquinole-8, periplasm) (NTRIR4pp)
   2 H+ [periplasm] + 3 Menaquinol 8 [cytosol] + Nitrite [periplasm] => 2 H2O [periplasm] + 3 Menaquinone 8 [cytosol] + Ammonium [periplasm]
   Genes: AAR33689_1 or (AAR33689_1 and AAR34238_1) or (AAR33689_1 and AAR36546_2) or (AAR36545_1 and AAR36546_2)

12. Nitrite Reductase (NADPH) (NTRIR2y), EC 1.7.1.4
   5 H+ + 3 NADPH + Nitrite => 2 H2O + 3 NADP+ + Ammonium  (cytosol)
   Genes: AAR35471_1

13. Nitrite reductase (NADH) (NTRIRx)
   4 H+ + 3 NADH + Nitrite => H2O + 3 NAD+ + Ammonium hydroxide  (cytosol)
   Genes: AAR35471_1

14. Nitrite reductase (NADPH) (NTRIRy), EC 1.7.1.4
   4 H+ + 3 NADPH + Nitrite => H2O + 3 NADP+ + Ammonium hydroxide  (cytosol)
   Genes: AAR35471_1

15. Ureidoglycolate hydrolase (UGLYCH), EC 3.5.1.116, 3.5.3.19
   H2O + 2 H+ + (-)-Ureidoglycolate => CO2 + Glyoxylate + 2 Ammonium  (cytosol)